ClAceto2 (MartinsMednis/ModeRator): Urea cycle and metabolism of amino groups
Organism: Clostridium acetobutylicum ATCC 824
8 reactions and 7 genes.

1. N2-Acetyl-L-ornithine:2-oxoglutarate aminotransferase (R02283), EC 2.6.1.11
   2-Oxoglutarate + N-Acetylornithine <-> L-Glutamate + 0.69 H+ + N-Acetyl-L-glutamate 5-semialdehyde  (cytoplasm)
   Genes: CAC2388

2. ATP:L-glutamate 5-phosphotransferase (R00239), EC 2.7.2.11
   ATP + L-Glutamate + 0.2 H+ <-> ADP + L-Glutamyl 5-phosphate  (cytoplasm)
   Genes: CAC3253

3. L-Glutamate-5-semialdehyde:NADP+ 5-oxidoreductase (phosphorylationg) (R03313), EC 1.2.1.41
   NADP+ + Orthophosphate + L-Glutamate 5-semialdehyde <-> NADPH + 1.28 H+ + L-Glutamyl 5-phosphate  (cytoplasm)
   Genes: CAC3254

4. Acetyl-CoA:L-glutamate N-acetyltransferase (R00259), EC 2.3.1.1
   Acetyl-CoA + L-Glutamate <-> CoA + N-Acetyl-L-glutamate  (cytoplasm)
   Genes: CAC2391|CAC3020

5. N2-Acetyl-L-ornithine:L-glutamate N-acetyltransferase (R02282), EC 2.3.1.35
   L-Glutamate + 2.19 H+ + N-Acetylornithine <-> L-Ornithine + N-Acetyl-L-glutamate  (cytoplasm)
   Genes: CAC2391|CAC3020

6. flavan-3-ol:NADP+ oxidoreductase (R07352)
   Pyruvate + L-Ornithine <-> L-Alanine + 2.86 H+ + L-Glutamate 5-semialdehyde  (cytoplasm)
   Genes: Unassigned

7. ATP:N-acetyl-L-glutamate 5-phosphotransferase (R02649), EC 2.7.2.8
   ATP + 0.19 H+ + N-Acetyl-L-glutamate <-> ADP + N-Acetyl-L-glutamate 5-phosphate  (cytoplasm)
   Genes: CAC2389

8. N-Acetyl-L-glutamate-5-semialdehyde:NADP+ 5-oxidoreductase (R03443), EC 1.2.1.38
   NADP+ + Orthophosphate + N-Acetyl-L-glutamate 5-semialdehyde <-> NADPH + 1.29 H+ + N-Acetyl-L-glutamate 5-phosphate  (cytoplasm)
   Genes: CAC2390